One subsystem of Diaphorobacter-nitroreducens (paromita98/RECONSTRUCTION-OF-GENOME-SCALE-METABOLIC-MODEL), a genome-scale metabolic model of Diaphorobacter nitroreducens: 8 reactions.

1. 5alpha-Cholest-7-en-3beta-ol delta7-delta8-isomerase, EC 5.3.3.5
   Zymostenol → Lathosterol  (cytosol)

2. 5alpha-cholest-7-en-3beta-ol, NADH:oxygen 5-oxidoreductase, EC 1.14.19.20, 1.14.21.6
   H+ + O2 + NADH + Lathosterol → 2 H2O + NAD + Provitamin D3  (cytosol)

3. 5alpha-cholest-7-en-3beta-ol, NADPH:oxygen 5-oxidoreductase, EC 1.14.19.20, 1.14.21.6
   H+ + O2 + NADPH + Lathosterol → 2 H2O + NADP + Provitamin D3  (cytosol)

4. 4alpha-Methylcholesta-8-en-3beta-ol delta7-delta8-isomerase, EC 5.3.3.5
   4alpha-Methylcholesta-8-en-3beta-ol → Methostenol  (cytosol)

5. delta8,24-Cholestadien-3beta-ol delta7-delta8-isomerase, EC 5.3.3.5
   Zymosterol → 5alpha-Cholesta-7,24-dien-3beta-ol  (cytosol)

6. rxn07315, EC 5.3.3.5
   4alpha-Methylfecosterol → 24-Methylene lophenol  (cytosol)

7. 5alpha-cholest-7-en-3beta-ol, NAD(P)H:oxygen 5-oxidoreductase, EC 1.14.19.20, 1.14.21.6
   NADP + Episterol ⇌ NADPH + 5,7,24(28)-Ergostatrienol  (cytosol)

8. 5alpha-cholest-7-en-3beta-ol, NAD(P)H:oxygen 5-oxidoreductase, EC 1.14.19.20, 1.14.21.6
   NADP + Episterol ⇌ H+ + NADPH + 5-Dehydroepisterol  (cytosol)

Subsystem: cholesterol biosynthesis (algae, late side-chain reductase)